One subsystem of AGORA 1.03 Yersinia frederiksenii ATCC 33641, a genome-scale metabolic model of Yersinia frederiksenii ATCC 33641: 13 reactions and 12 genes.

1. ATP:Pantothenate 4-Phosphotransferase
   ATP + pantetheine <-> ADP + proton + Pantetheine 4-phosphate  (cytosol)
   Genes: g.1009.peg.3620

2. Phosphopantetheine Adenylyltransferase (Ec 2.7.7.3)
   ATP + proton + Pantetheine 4-phosphate -> Dephospho-CoA + Diphosphate  (cytosol)
   Genes: 349966.3.peg.3890

3. Dephospho Coenzyme A Kinase, EC 2.7.1.24
   ATP + Dephospho-CoA -> ADP + Coenzyme A + proton  (cytosol)
   Genes: 349966.3.peg.192

4. 2 dehydropantoate formaldehyde lyase 3 methyl 2 oxobutanoate forming
   2-Dehydropantoate <-> 3-methyl-2-oxobutanoate + formaldehyde  (cytosol)
   Genes: g.1009.peg.3594

5. 3-methyl-2-oxobutanoate hydroxymethyltransferase, EC 2.1.2.11
   3-methyl-2-oxobutanoate + Water + 5,10-Methylenetetrahydrofolate -> 2-Dehydropantoate + 5,6,7,8-Tetrahydrofolate  (cytosol)
   Genes: 349966.3.peg.157

6. 2 dehydropantoate 2 reductase
   2-Dehydropantoate + proton + Nicotinamide adenine dinucleotide phosphate - reduced <-> Nicotinamide adenine dinucleotide phosphate + (R)-Pantoate  (cytosol)
   Genes: 349966.3.peg.1959

7. pantothenate synthase, EC 6.3.2.1
   beta-alanine + ATP + (R)-Pantoate -> AMP + proton + (R)-Pantothenate + Diphosphate  (cytosol)
   Genes: 349966.3.peg.158

8. Pantothenate Kinase, EC 2.7.1.33
   ATP + (R)-Pantothenate -> D-4-Phosphopantothenate + ADP + proton  (cytosol)
   Genes: 349966.3.peg.4297

9. Phosphopantothenate-Cysteine Ligase, EC 6.3.2, 6.3.2.5
   D-4-Phosphopantothenate + ATP + L-cysteine -> N-((R)-4-Phosphopantothenoyl)-L-cysteine + AMP + proton + Diphosphate  (cytosol)
   Genes: 349966.3.peg.3884

10. Phosphopantothenoylcysteine Decarboxylase, EC 4.1.1.36
   N-((R)-4-Phosphopantothenoyl)-L-cysteine + proton -> carbon dioxide + Pantetheine 4-phosphate  (cytosol)
   Genes: 349966.3.peg.3884

11. (R)-4-Phosphopantothenate:L-Cysteine Ligase Ec:6.3.2.5
   D-4-Phosphopantothenate + CTP + L-cysteine -> N-((R)-4-Phosphopantothenoyl)-L-cysteine + CMP + proton + Diphosphate  (cytosol)
   Genes: g.1009.peg.3796

12. acyl-carrier protein synthase, EC 2.7.8.7
   apoprotein + Coenzyme A -> acyl carrier protein + proton + adenosine 3,5-bismonophosphate(4-)  (cytosol)
   Genes: g.1009.peg.60

13. [acyl-carrier-protein] phosphodiesterase, EC 3.1.4.14
   acyl carrier protein + Water -> apoprotein + proton + Pantetheine 4-phosphate  (cytosol)
   Genes: g.1009.peg.1932

Genes: g.1009.peg.3594, g.1009.peg.60, g.1009.peg.1932, 349966.3.peg.192, 349966.3.peg.1959, 349966.3.peg.157, 349966.3.peg.158, 349966.3.peg.4297, 349966.3.peg.3884, 349966.3.peg.3890, g.1009.peg.3620, g.1009.peg.3796

Subsystem: CoA synthesis